Purine and Pyrimidine Biosynthesis in Homo sapiens
Subsystem of CAKI_1_Zielinski_2017_core (PhysiCelldFBA/dfba_sbml_models), a genome-scale metabolic model of Homo sapiens. It holds 14 reactions and 12 genes.
The model file names no subsystems; reactions are grouped by the subsystem or pathway that their identifiers have in BiGG, VMH, KEGG or MetaCyc, so a group may be only a fragment of its pathway.

1. adenylosuccinate synthase, EC 6.3.4.4
   L-Aspartate + GTP + IMP => N6-(1,2-Dicarboxyethyl)-AMP + GDP + 2 H+ + Phosphate  (cytosol)
   Genes: ADSS2 or ADSS1 or ADSS1

2. phosphoribosylaminoimidazolecarboxamide formyltransferase, EC 2.1.2.3
   10-Formyltetrahydrofolate + 5-Amino-1-(5-Phospho-D-ribosyl)imidazole-4-carboxamide <=> 5-Formamido-1-(5-phospho-D-ribosyl)imidazole-4-carboxamide + 5,6,7,8-Tetrahydrofolate  (cytosol)
   Genes: ATIC

3. IMP cyclohydrolase, EC 2.1.2.3, 3.5.4.10
   H2O + IMP <=> 5-Formamido-1-(5-phospho-D-ribosyl)imidazole-4-carboxamide  (cytosol)
   Genes: ATIC

4. phosphoribosylglycinamide formyltransferase, EC 2.1.2.2
   10-Formyltetrahydrofolate + N1-(5-Phospho-D-ribosyl)glycinamide <=> N2-Formyl-N1-(5-phospho-D-ribosyl)glycinamide + H+ + 5,6,7,8-Tetrahydrofolate  (cytosol)
   Genes: GART or GART

5. phosphoribosylformylglycinamidine synthase, EC 6.3.5.3
   ATP + N2-Formyl-N1-(5-phospho-D-ribosyl)glycinamide + L-Glutamine + H2O => ADP + 2-(Formamido)-N1-(5-phospho-D-ribosyl)acetamidine + L-Glutamate + H+ + Phosphate  (cytosol)
   Genes: PFAS

6. phosphoribosylaminoimidazole synthase, EC 6.3.3.1
   ATP + 2-(Formamido)-N1-(5-phospho-D-ribosyl)acetamidine => ADP + 5-amino-1-(5-phospho-D-ribosyl)imidazole + 2 H+ + Phosphate  (cytosol)
   Genes: GART or GART

7. CTP synthase (glutamine), EC 6.3.4.2
   ATP + L-Glutamine + H2O + UTP => ADP + CTP + L-Glutamate + 2 H+ + Phosphate  (cytosol)
   Genes: CTPS2 or CTPS2

8. dihydroorotase, EC 3.5.2.3
   (S)-Dihydroorotate + H2O <=> N-Carbamoyl-L-aspartate + H+  (cytosol)
   Genes: CAD

9. IMP dehydrogenase, EC 1.1.1.205
   H2O + IMP + NAD+ => H+ + NADH + Xanthosine 5'-phosphate  (cytosol)
   Genes: IMPDH1 or IMPDH1 or IMPDH2

10. GMP synthase, EC 6.3.5.2
   ATP + L-Glutamine + H2O + Xanthosine 5'-phosphate => AMP + L-Glutamate + GMP + 2 H+ + Diphosphate  (cytosol)
   Genes: GMPS

11. orotidine-5'-phosphate decarboxylase, EC 4.1.1.23
   H+ + Orotidine 5'-phosphate => CO2 + UMP  (cytosol)
   Genes: UMPS

12. orotate phosphoribosyltransferase, EC 2.4.2.10
   Orotidine 5'-phosphate + Diphosphate <=> Orotate + 5-Phospho-alpha-D-ribose 1-diphosphate  (cytosol)
   Genes: UMPS

13. glutamine phosphoribosyldiphosphate amidotransferase, EC 2.4.2.14
   L-Glutamine + H2O + 5-Phospho-alpha-D-ribose 1-diphosphate => L-Glutamate + Diphosphate + 5-Phospho-beta-D-ribosylamine  (cytosol)
   Genes: PPAT

14. phosphoribosylglycinamide synthase, EC 6.3.4.13
   ATP + Glycine + 5-Phospho-beta-D-ribosylamine <=> ADP + N1-(5-Phospho-D-ribosyl)glycinamide + H+ + Phosphate  (cytosol)
   Genes: GART or GART